Peptide metabolism in Escherichia coli 541 15
Subsystem of AGORA2 Escherichia coli 541 15, a genome-scale metabolic model of Escherichia coli 541 15, version 2.01. It holds 18 reactions and 9 genes.

reaction | equation | compartment | EC | gene rule | PMID
Hydrolysis of L-alanyl-L-aspartate | L-alanyl-L-aspartate + H2O <-> L-alanine + L-aspartate | cytosol | 3.4.11.23 | (WP_001018194.1 or EC54115_RS21585) or EC54115_RS20245 or EC54115_RS16135 or EC54115_RS03890 or EC54115_RS13865 or EC54115_RS03310 or EC54115_RS22645 or (EC54115_RS20405 or EC54115_RS03310) | -
Hydrolysis of L-alanyl-L-glutamine | L-alanyl-L-glutamine + H2O <-> L-alanine + L-glutamine | cytosol | 3.4.11.23 | (WP_001018194.1 or EC54115_RS21585) or EC54115_RS20245 or EC54115_RS16135 or EC54115_RS03890 or EC54115_RS13865 or EC54115_RS03310 or EC54115_RS22645 or (EC54115_RS20405 or EC54115_RS03310) | -
Hydrolysis of L-alanyl-L-glutamate | L-alanyl-L-glutamate + H2O <-> L-alanine + L-glutamate | cytosol | 3.4.11.23 | (EC54115_RS21585 or WP_001018194.1) or EC54115_RS20245 or EC54115_RS16135 or EC54115_RS03890 or EC54115_RS13865 or EC54115_RS03310 or EC54115_RS22645 or (EC54115_RS03310 or EC54115_RS20405) | -
Hydrolysis of L-alanylglycine | L-alanylglycine + H2O <-> L-alanine + Glycine | cytosol | 3.4.11.23 | (EC54115_RS21585 or WP_001018194.1) or EC54115_RS20245 or EC54115_RS16135 or EC54115_RS03890 or EC54115_RS13865 or EC54115_RS03310 or EC54115_RS22645 or (EC54115_RS20405 or EC54115_RS03310) | -
Hydrolysis of L-alanyl-L-histidine | L-alanyl-L-histidine + H2O <-> L-alanine + L-histidine | cytosol | 3.4.11.23 | (EC54115_RS21585 or WP_001018194.1) or EC54115_RS20245 or EC54115_RS16135 or EC54115_RS03890 or EC54115_RS13865 or EC54115_RS03310 or EC54115_RS22645 or (EC54115_RS03310 or EC54115_RS20405) | -
Hydrolysis of L-alanyl-L-leucine | L-alanyl-L-leucine + H2O <-> L-alanine + L-leucine | cytosol | 3.4.11.23 | (EC54115_RS21585 or WP_001018194.1) or EC54115_RS20245 or EC54115_RS16135 or EC54115_RS03890 or EC54115_RS13865 or EC54115_RS03310 or EC54115_RS22645 or (EC54115_RS03310 or EC54115_RS20405) | -
Hydrolysis of L-alanyl-L-threonine | L-alanyl-L-threonine + H2O <-> L-alanine + L-threonine | cytosol | 3.4.11.23 | (EC54115_RS21585 or WP_001018194.1) or EC54115_RS20245 or EC54115_RS16135 or EC54115_RS03890 or EC54115_RS13865 or EC54115_RS03310 or EC54115_RS22645 or (EC54115_RS03310 or EC54115_RS20405) | -
Hydrolysis of L-methionyl-L-alanine | H2O + L-methionyl-L-alanine <-> L-alanine + L-methionine | cytosol | 3.4.11.23 | (WP_001018194.1 or EC54115_RS21585) or EC54115_RS20245 or EC54115_RS16135 or EC54115_RS03890 or EC54115_RS13865 or EC54115_RS03310 or EC54115_RS22645 or (EC54115_RS03310 or EC54115_RS20405) | -
Hydrolysis of Glycyl-L-methionine | Glycyl-L-methionine + H2O <-> Glycine + L-methionine | cytosol | 3.4.11.23 | (EC54115_RS21585 or WP_001018194.1) or EC54115_RS20245 or EC54115_RS16135 or EC54115_RS03890 or EC54115_RS13865 or EC54115_RS03310 or EC54115_RS22645 or (EC54115_RS03310 or EC54115_RS20405) | -
Hydrolysis of Glycyl-L-asparagine | Glycyl-L-asparagine + H2O <-> L-asparagine + Glycine | cytosol | 3.4.11.23 | (EC54115_RS21585 or WP_001018194.1) or EC54115_RS20245 or EC54115_RS16135 or EC54115_RS03890 or EC54115_RS13865 or EC54115_RS03310 or EC54115_RS22645 or (EC54115_RS20405 or EC54115_RS03310) | -
Hydrolysis of Glycyl-L-aspartate | Glycyl-L-aspartate + H2O <-> L-aspartate + Glycine | cytosol | 3.4.11.23 | (WP_001018194.1 or EC54115_RS21585) or EC54115_RS20245 or EC54115_RS16135 or EC54115_RS03890 or EC54115_RS13865 or EC54115_RS03310 or EC54115_RS22645 or (EC54115_RS03310 or EC54115_RS20405) | -
Hydrolysis of Glycyl-L-glutamine | Glycyl-L-glutamine + H2O <-> L-glutamine + Glycine | cytosol | 3.4.11.23 | (WP_001018194.1 or EC54115_RS21585) or EC54115_RS20245 or EC54115_RS16135 or EC54115_RS03890 or EC54115_RS13865 or EC54115_RS03310 or EC54115_RS22645 or (EC54115_RS03310 or EC54115_RS20405) | -
Hydrolysis of Glycyl-L-glutamate | Glycyl-L-glutamate + H2O <-> L-glutamate + Glycine | cytosol | 3.4.11.23 | (WP_001018194.1 or EC54115_RS21585) or EC54115_RS20245 or EC54115_RS16135 or EC54115_RS03890 or EC54115_RS13865 or EC54115_RS03310 or EC54115_RS22645 or (EC54115_RS20405 or EC54115_RS03310) | -
Hydrolysis of Glycylleucine | Glycylleucine + H2O <-> Glycine + L-leucine | cytosol | 3.4.11.2 | (WP_001018194.1 or EC54115_RS21585) or EC54115_RS20245 or EC54115_RS16135 or EC54115_RS03890 or EC54115_RS13865 or EC54115_RS03310 or EC54115_RS22645 or (EC54115_RS03310 or EC54115_RS20405) | -
Hydrolysis of Glycylphenylalanine | Glycylphenylalanine + H2O <-> Glycine + L-phenylalanine | cytosol | 3.4.11.2 | (WP_001018194.1 or EC54115_RS21585) or EC54115_RS20245 or EC54115_RS16135 or EC54115_RS03890 or EC54115_RS13865 or EC54115_RS03310 or EC54115_RS22645 or (EC54115_RS03310 or EC54115_RS20405) | -
Hydrolysis of Prolylglycine | Glycylproline + H2O <-> Glycine + L-proline | cytosol | 3.4.13.18 | (EC54115_RS21585 or WP_001018194.1) or EC54115_RS20245 or EC54115_RS16135 or EC54115_RS03890 or EC54115_RS13865 or EC54115_RS03310 or EC54115_RS22645 or (EC54115_RS03310 or EC54115_RS20405) | -
Hydrolysis of Glycyl-L-tyrosine | Glycyl-L-tyrosine + H2O <-> Glycine + L-tyrosine | cytosol | 3.4.11.23 | (EC54115_RS21585 or WP_001018194.1) or EC54115_RS20245 or EC54115_RS16135 or EC54115_RS03890 or EC54115_RS13865 or EC54115_RS03310 or EC54115_RS22645 or (EC54115_RS03310 or EC54115_RS20405) | -
Gly-Cys aminopeptidase | Gly-Cys + H2O -> L-cysteine + Glycine | cytosol | - | (WP_001018194.1 or EC54115_RS21585) or EC54115_RS20245 or EC54115_RS16135 or EC54115_RS03890 or EC54115_RS13865 or EC54115_RS03310 or EC54115_RS22645 or (EC54115_RS03310 or EC54115_RS20405) | -